A KEGG organism pathway
Organism: Capnocytophaga sp. oral taxon 902 (Prokaryotes > Bacteria > Bacteroidota > Capnocytophaga)
Genes are placed on KEGG's reference pathway by orthology. The organism may not use every step.

## Genes
* HW278_03685: 16S ribosomal RNA [K01977]
* HW278_04230: 16S ribosomal RNA [K01977]
* HW278_09355: 16S ribosomal RNA [K01977]
* HW278_11820: 16S ribosomal RNA [K01977]
* HW278_03670: 23S ribosomal RNA [K01980]
* HW278_04215: 23S ribosomal RNA [K01980]
* HW278_09370: 23S ribosomal RNA [K01980]
* HW278_11835: 23S ribosomal RNA [K01980]
* rrf (HW278_03665): 5S ribosomal RNA [K01985]
* rrf (HW278_04210): 5S ribosomal RNA [K01985]
* rrf (HW278_09375): 5S ribosomal RNA [K01985]
* rrf (HW278_11840): 5S ribosomal RNA [K01985]
* rpsA (HW278_01755): 30S ribosomal protein S1 [K02945]
* rpsB (HW278_05095): 30S ribosomal protein S2 [K02967]
* rpsC (HW278_07535): 30S ribosomal protein S3 [K02982]
* rpsD (HW278_07630): 30S ribosomal protein S4 [K02986]
* rpsE (HW278_07590): 30S ribosomal protein S5 [K02988]
* HW278_10595: 30S ribosomal protein S6 [K02990]
* rpsG (HW278_07490): 30S ribosomal protein S7 [K02992]
* rpsH (HW278_07575): 30S ribosomal protein S8 [K02994]
* rpsI (HW278_05100): 30S ribosomal protein S9 [K02996]
* rpsJ (HW278_07500): 30S ribosomal protein S10 [K02946]
* rpsK (HW278_07625): 30S ribosomal protein S11 [K02948]
* HW278_07485: 30S ribosomal protein S12 [K02950]
* rpsM (HW278_07620): 30S ribosomal protein S13 [K02952]
* rpsN (HW278_07570): 30S ribosomal protein S14 [K02954]
* rpsO (HW278_10740): 30S ribosomal protein S15 [K02956]
* HW278_01620: 30S ribosomal protein S16 [K02959]
* rpsQ (HW278_07550): 30S ribosomal protein S17 [K02961]
* HW278_10600: 30S ribosomal protein S18 [K02963]
* rpsS (HW278_07525): 30S ribosomal protein S19 [K02965]
* HW278_09700: 30S ribosomal protein S20 [K02968]
* HW278_05575: 30S ribosomal protein S21 [K02970]
* HW278_03400: 50S ribosomal protein L1 [K02863]
* rplB (HW278_07520): 50S ribosomal protein L2 [K02886]
* rplC (HW278_07505): 50S ribosomal protein L3 [K02906]
* rplD (HW278_07510): 50S ribosomal protein L4 [K02926]
* rplE (HW278_07565): 50S ribosomal protein L5 [K02931]
* rplF (HW278_07580): 50S ribosomal protein L6 [K02933]
* HW278_10605: 50S ribosomal protein L9 [K02939]
* HW278_03405: 50S ribosomal protein L10 [K02864]
* rplK (HW278_03395): 50S ribosomal protein L11 [K02867]
* rplL (HW278_03410): 50S ribosomal protein L7/L12 [K02935]
* rplM (HW278_05105): 50S ribosomal protein L13 [K02871]
* rplN (HW278_07555): 50S ribosomal protein L14 [K02874]
* rplO (HW278_07600): 50S ribosomal protein L15 [K02876]
* rplP (HW278_07540): 50S ribosomal protein L16 [K02878]
* rplQ (HW278_07640): 50S ribosomal protein L17 [K02879]
* rplR (HW278_07585): 50S ribosomal protein L18 [K02881]
* rplS (HW278_01490): 50S ribosomal protein L19 [K02884]
* rplT (HW278_06615): 50S ribosomal protein L20 [K02887]
* rplU (HW278_09465): 50S ribosomal protein L21 [K02888]
* rplV (HW278_07530): 50S ribosomal protein L22 [K02890]
* rplW (HW278_07515): 50S ribosomal protein L23 [K02892]
* rplX (HW278_07560): 50S ribosomal protein L24 [K02895]
* HW278_00270: 50S ribosomal protein L25/general stress protein Ctc [K02897]
* rpmA (HW278_09470): 50S ribosomal protein L27 [K02899]
* HW278_00885: 50S ribosomal protein L28 [K02902]
* rpmC (HW278_07545): 50S ribosomal protein L29 [K02904]
* rpmD (HW278_07595): 50S ribosomal protein L30 [K02907]
* HW278_09900: type B 50S ribosomal protein L31 [K02909]
* rpmF (HW278_02305): 50S ribosomal protein L32 [K02911]
* rpmG (HW278_00890): 50S ribosomal protein L33 [K02913]
* rpmH (HW278_02680): 50S ribosomal protein L34 [K02914]
* rpmI (HW278_06610): 50S ribosomal protein L35 [K02916]
* rpmJ (HW278_07615): 50S ribosomal protein L36 [K02919]

The pathway described above: Ribosome - Capnocytophaga sp. oral taxon 902
KEGG pathway capo03010
Class: Genetic Information Processing > Translation
